Path2Models BMID000000141018: Thiamine metabolism
Organism: Bifidobacterium longum subsp. longum KACC 91563
9 reactions and 7 genes.
The model assigns no subsystems; reactions are grouped by the KEGG pathway of their KEGG reaction, so a group may be only a fragment of its pathway. Arrows are two-way because the pipeline did not curate directions.

- Thiamin triphosphate + ADP <-> ATP + Thiamine diphosphate in the intracellular. ATP:thiamine-diphosphate phosphotransferase (EC 2.7.4.15, 2.7.6.2), encoded by BLNIAS_01054.
- H(+) + AMP + Thiamine diphosphate <-> ATP + Thiamine in the intracellular. ATP:thiamine diphosphotransferase (EC 2.7.6.2), encoded by BLNIAS_01054.
- Thiamin triphosphate + H2O <-> H(+) + Thiamine diphosphate + phosphate in the intracellular. Thiamin-triphosphate phosphohydrolase (EC 3.6.1.28), encoded by BLNIAS_01054.
- L-cysteine zwitterion + [Enzyme]-cysteine <-> L-alanine zwitterion + [Enzyme]-S-sulfanylcysteine in the intracellular. L-cysteine:[ThiI] sulfurtransferase (EC 2.8.1.7), encoded by BLNIAS_01074 or BLNIAS_01648.
- H(+) + ADP + 4-methyl-5-(2-phosphonatooxyethyl)thiazole(2-) <-> ATP + 5-(2-hydroxyethyl)-4-methylthiazole in the intracellular. ATP:4-methyl-5-(2-hydroxyethyl)-thiazole 2-phosphotransferase (EC 2.7.1.50), encoded by BLNIAS_00892.
- 2-Methyl-4-amino-5-hydroxymethylpyrimidine diphosphate + ADP <-> ATP + 4-amino-2-methyl-5-phosphonatomethylpyrimidine(2-) in the intracellular. ATP:4-amino-2-methyl-5-phosphomethylpyrimidine phosphotransferase (EC 2.7.4.7), encoded by BLNIAS_00887.
- H(+) + ADP + 4-amino-2-methyl-5-phosphonatomethylpyrimidine(2-) <-> ATP + 4-amino-5-hydroxymethyl-2-methylpyrimidine in the intracellular. ATP:4-amino-5-hydroxymethyl-2-methylpyrimidine 5-phosphotransferase (EC 2.7.1.49), encoded by BLNIAS_00887.
- 4-amino-5-hydroxymethyl-2-methylpyrimidine <-> 5-amino-1-(5-phosphonato-D-ribosyl)imidazol-3-ium in the intracellular. R03472, encoded by BLNIAS_00890.
- H(+) + pyruvate + D-glyceraldehyde 3-phosphate <-> CO(2) + 1-deoxy-D-xylulose 5-phosphate(2-) in the intracellular. 1-Deoxy-D-xylulose-5-phosphate pyruvate-lyase (carboxylating) (EC 2.2.1.7), encoded by BLNIAS_02069.

Genes: BLNIAS_01054, BLNIAS_01074, BLNIAS_01648, BLNIAS_00890, BLNIAS_00892, BLNIAS_00887, BLNIAS_02069